pcSecKmarx_NG (edkerk/pcSecYeastSpecies): Reactions with no subsystem (part 26 of 119)
Organism: an organism or community that the file does not name
17609 reactions and 738 genes.

4754. KLMA_20731_OG_M1_ER no real function3 (KLMA_20731_ERAD3B)
   KLMA_20731_OG_M1_misf_G1 → KLMA_20731_OG_M1_misf_G2  (endoplasmic reticulum)

4755. KLMA_20731_OG_M1_ER no real function4 (KLMA_20731_ERAD4B)
   KLMA_20731_OG_M1_misf_G2 → KLMA_20731_OG_M1_misf_G3  (endoplasmic reticulum)

4756. KLMA 20731 OG M1 GPImisfoldII (KLMA_20731_ERAD5B)
   KLMA_20731_OG_M1_misf_G3 → KLMA_20731_OG_M1_misf_G4  (endoplasmic reticulum)

4757. KLMA_20731_OG_M1_Survaliancecplx formation of misfoled protein_Yos9p_Hrd3p_Hrd1p_Usa1p_Der1p (KLMA_20731_ERADL_sec_Cue1p_Ubc6p_Ubc7p_Yos9p_Hrd1p_Hrd3p_Der1p_Usa1p_complex)
   KLMA_20731_OG_M1_misf_G4 → KLMA_20731_OG_M1_misf_G5  (endoplasmic reticulum)

4758. KLMA_20731_degradation_misfolding_c
   KLMA 20731 misfolding → KLMA 20731 subunit  (cytoplasm)

4759. r_KLMA_20731_subunit_degradation
   227 ATP + 227 H2O + KLMA 20731 subunit → 227 H+ + 227 ADP + 227 phosphate + 20 L-glycine + 11 L-serine + 7 L-glutamate + 6 L-glutamine + 8 L-aspartate + 20 L-alanine + 9 L-asparagine + 5 L-arginine + 9 L-threonine + 5 L-cysteine + 9 L-methionine + 12 L-leucine + 10 L-valine + 7 L-isoleucine + 11 L-lysine + 10 L-proline + L-histidine + 9 L-phenylalanine + 7 L-tyrosine  (cytoplasm)

4760. KLMA 20731 OG M1 cycle accumulation (KLMA_20731_cycle_accumulation)
   KLMA_20731_OG_M1_misf → KLMA_20731_OG_M1_misf2  (endoplasmic reticulum)

4761. KLMA 20731 OG M1 GLOG Golgi O linked manosylation I sec Kre2p ktr1p ktr3p complex (KLMA_20731_GLOG_Golgi_O_linked_manosylation_I_sec_Kre2p_ktr1p_ktr3p_complex)
   3 GDP-alpha-D-mannose[Golgi] + KLMA 20731 OG M1[Golgi] → 3 GDP[Golgi] + KLMA 20731 OG M1 GOG G1[Golgi]  (Golgi)

4762. KLMA 20731 OG M1 GLOG Golgi O linked manosylation II sec Mnn1p complex (KLMA_20731_GLOG_Golgi_O_linked_manosylation_II_sec_Mnn1p_complex)
   2 GDP-alpha-D-mannose[Golgi] + KLMA 20731 OG M1 GOG G1[Golgi] → 2 GDP[Golgi] + KLMA 20731 OG M1 GOG G2[Golgi]  (Golgi)

4763. KLMA_20731_OG_M1_GOG_G2 Mature (KLMA_20731_Mature)
   KLMA 20731 OG M1 GOG G2[Golgi] → KLMA 20731 OG M1 GOG G2 mature[Golgi]  (Golgi)

4764. KLMA 20751 M9 ERAD2B (KLMA_20751_ERAD2B)
   KLMA_20751_M9_misf → KLMA_20751_M9_misf_G1  (endoplasmic reticulum)

4765. KLMA 20751 M9 GPImisfoldII (KLMA_20751_ERAD5B)
   KLMA_20751_M9_misf_G3 → KLMA_20751_M9_misf_G4  (endoplasmic reticulum)

4766. KLMA_20751_M9_Survaliancecplx formation of misfoled protein_Yos9p_Hrd3p_Hrd1p_Usa1p_Der1p (KLMA_20751_ERADL_sec_Cue1p_Ubc6p_Ubc7p_Yos9p_Hrd1p_Hrd3p_Der1p_Usa1p_complex)
   KLMA_20751_M9_misf_G4 → KLMA_20751_M9_misf_G5  (endoplasmic reticulum)

4767. KLMA_20751_degradation_misfolding_c
   KLMA 20751 misfolding → KLMA 20751 subunit  (cytoplasm)

4768. r_KLMA_20751_subunit_degradation
   672 ATP + 672 H2O + KLMA 20751 subunit → 672 H+ + 672 ADP + 672 phosphate + 33 L-glycine + 40 L-serine + 32 L-glutamate + 22 L-glutamine + 25 L-aspartate + 17 L-alanine + 35 L-asparagine + 25 L-arginine + 29 L-threonine + 7 L-cysteine + 8 L-tryptophan + 14 L-methionine + 46 L-leucine + 38 L-valine + 21 L-isoleucine + 33 L-lysine + 29 L-proline + 18 L-histidine + 28 L-phenylalanine + 18 L-tyrosine  (cytoplasm)

4769. KLMA 20751 M9 cycle accumulation (KLMA_20751_cycle_accumulation)
   KLMA_20751_M9_misf → KLMA_20751_M9_misf2  (endoplasmic reticulum)

4770. KLMA 20751 M8 GLNG Golgi N linked glycosylation I sec ManI complex (KLMA_20751_GLNG_Golgi_N_linked_glycosylation_I_sec_ManI_complex)
   18 H2O[Golgi] + KLMA 20751 M8[Golgi] → 18 D-mannose[Golgi] + KLMA 20751 M8 M5[Golgi]  (Golgi)

4771. KLMA 20751 M8 GLNG Golgi N linked glycosylation II sec ManII complex (KLMA_20751_GLNG_Golgi_N_linked_glycosylation_II_sec_ManII_complex)
   6 H2O[Golgi] + KLMA 20751 M8 M5[Golgi] → 6 D-mannose[Golgi] + KLMA 20751 M8 M3[Golgi]  (Golgi)

4772. KLMA 20751 M8 GLNG Golgi N linked glycosylation III sec GnTI complex (KLMA_20751_GLNG_Golgi_N_linked_glycosylation_III_sec_GnTI_complex)
   6 UDP-N-acetyl-alpha-D-glucosamine[Golgi] + KLMA 20751 M8 M3[Golgi] → 6 UDP[Golgi] + 6 H+[Golgi] + KLMA 20751 M8 GNG M3GNA3[Golgi]  (Golgi)

4773. KLMA 20751 M8 GLNG Golgi N linked glycosylation II sec GnTII complex (KLMA_20751_GLNG_Golgi_N_linked_glycosylation_II_sec_GnTII_complex)
   6 UDP-N-acetyl-alpha-D-glucosamine[Golgi] + KLMA 20751 M8 GNG M3GNA3[Golgi] → 6 UDP[Golgi] + 6 H+[Golgi] + KLMA 20751 M8 GNG M3GNA4[Golgi]  (Golgi)

4774. KLMA 20751 M8 GLNG Golgi N linked glycosylation II sec GalT complex (KLMA_20751_GLNG_Golgi_N_linked_glycosylation_II_sec_GalT_complex)
   12 UDP-D-galactose[Golgi] + KLMA 20751 M8 GNG M3GNA4[Golgi] → 12 UDP[Golgi] + KLMA 20751 M8 GNG M3GNA4G2[Golgi]  (Golgi)

4775. KLMA 20751 M8 GLNG Golgi N linked glycosylation II sec SiaT complex (KLMA_20751_GLNG_Golgi_N_linked_glycosylation_II_sec_SiaT_complex)
   12 CMP-N-acetylneuraminate[Golgi] + KLMA 20751 M8 GNG M3GNA4G2[Golgi] → 12 CMP[Golgi] + KLMA 20751 M8 GNG M3GNA4G2S2[Golgi]  (Golgi)

4776. KLMA_20751_M8_GNG_M3GNA4G2S2 Mature (KLMA_20751_Mature)
   KLMA 20751 M8 GNG M3GNA4G2S2[Golgi] → KLMA 20751 M8 GNG M3GNA4G2S2 mature[Golgi]  (Golgi)

4777. KLMA 20766 M9 ERAD2B (KLMA_20766_ERAD2B)
   KLMA_20766_M9_misf → KLMA_20766_M9_misf_G1  (endoplasmic reticulum)

4778. KLMA 20766 M9 GPImisfoldII (KLMA_20766_ERAD5B)
   KLMA_20766_M9_misf_G3 → KLMA_20766_M9_misf_G4  (endoplasmic reticulum)

4779. KLMA_20766_M9_Survaliancecplx formation of misfoled protein_Yos9p_Hrd3p_Hrd1p_Usa1p_Der1p (KLMA_20766_ERADL_sec_Cue1p_Ubc6p_Ubc7p_Yos9p_Hrd1p_Hrd3p_Der1p_Usa1p_complex)
   KLMA_20766_M9_misf_G4 → KLMA_20766_M9_misf_G5  (endoplasmic reticulum)

4780. KLMA_20766_degradation_misfolding_c
   KLMA 20766 misfolding → KLMA 20766 subunit  (cytoplasm)

4781. r_KLMA_20766_subunit_degradation
   613 ATP + 613 H2O + KLMA 20766 subunit → 613 H+ + 613 ADP + 613 phosphate + 51 L-glycine + 29 L-serine + 16 L-glutamate + 7 L-glutamine + 17 L-aspartate + 49 L-alanine + 15 L-asparagine + 13 L-arginine + 32 L-threonine + 12 L-cysteine + 19 L-tryptophan + 14 L-methionine + 47 L-leucine + 32 L-valine + 34 L-isoleucine + 16 L-lysine + 22 L-proline + 11 L-histidine + 23 L-phenylalanine + 14 L-tyrosine  (cytoplasm)

4782. KLMA 20766 M9 cycle accumulation (KLMA_20766_cycle_accumulation)
   KLMA_20766_M9_misf → KLMA_20766_M9_misf2  (endoplasmic reticulum)

4783. KLMA 20766 M8 GLNG Golgi N linked glycosylation I sec ManI complex (KLMA_20766_GLNG_Golgi_N_linked_glycosylation_I_sec_ManI_complex)
   9 H2O[Golgi] + KLMA 20766 M8[Golgi] → 9 D-mannose[Golgi] + KLMA 20766 M8 M5[Golgi]  (Golgi)

4784. KLMA 20766 M8 GLNG Golgi N linked glycosylation II sec ManII complex (KLMA_20766_GLNG_Golgi_N_linked_glycosylation_II_sec_ManII_complex)
   3 H2O[Golgi] + KLMA 20766 M8 M5[Golgi] → 3 D-mannose[Golgi] + KLMA 20766 M8 M3[Golgi]  (Golgi)

4785. KLMA 20766 M8 GLNG Golgi N linked glycosylation III sec GnTI complex (KLMA_20766_GLNG_Golgi_N_linked_glycosylation_III_sec_GnTI_complex)
   3 UDP-N-acetyl-alpha-D-glucosamine[Golgi] + KLMA 20766 M8 M3[Golgi] → 3 UDP[Golgi] + 3 H+[Golgi] + KLMA 20766 M8 GNG M3GNA3[Golgi]  (Golgi)

4786. KLMA 20766 M8 GLNG Golgi N linked glycosylation II sec GnTII complex (KLMA_20766_GLNG_Golgi_N_linked_glycosylation_II_sec_GnTII_complex)
   3 UDP-N-acetyl-alpha-D-glucosamine[Golgi] + KLMA 20766 M8 GNG M3GNA3[Golgi] → 3 UDP[Golgi] + 3 H+[Golgi] + KLMA 20766 M8 GNG M3GNA4[Golgi]  (Golgi)

4787. KLMA 20766 M8 GLNG Golgi N linked glycosylation II sec GalT complex (KLMA_20766_GLNG_Golgi_N_linked_glycosylation_II_sec_GalT_complex)
   6 UDP-D-galactose[Golgi] + KLMA 20766 M8 GNG M3GNA4[Golgi] → 6 UDP[Golgi] + KLMA 20766 M8 GNG M3GNA4G2[Golgi]  (Golgi)

4788. KLMA 20766 M8 GLNG Golgi N linked glycosylation II sec SiaT complex (KLMA_20766_GLNG_Golgi_N_linked_glycosylation_II_sec_SiaT_complex)
   6 CMP-N-acetylneuraminate[Golgi] + KLMA 20766 M8 GNG M3GNA4G2[Golgi] → 6 CMP[Golgi] + KLMA 20766 M8 GNG M3GNA4G2S2[Golgi]  (Golgi)

4789. KLMA_20766_M8_GNG_M3GNA4G2S2 Mature (KLMA_20766_Mature)
   KLMA 20766 M8 GNG M3GNA4G2S2[Golgi] → KLMA 20766 M8 GNG M3GNA4G2S2 mature[Golgi]  (Golgi)

4790. KLMA_20774 folding into p (KLMA_20774_folding_p)
   KLMA 20774 peptide → KLMA 20774 folding  (peroxisome)

4791. KLMA_20774 Misfolding (KLMA_20774_misfold_p)
   KLMA 20774 folding → KLMA 20774 misfolding  (peroxisome)

4792. KLMA_20774 Misfolding (KLMA_20774_degradation_misfolding_p)
   KLMA 20774 misfolding → KLMA 20774 subunit  (peroxisome)

4793. KLMA 20779 OG M1 M9 ERAD2B (KLMA_20779_ERAD2B)
   KLMA_20779_OG_M1_M9_misf → KLMA_20779_OG_M1_M9_misf_G1  (endoplasmic reticulum)

4794. KLMA 20779 OG M1 M9 GPImisfoldII (KLMA_20779_ERAD5B)
   KLMA_20779_OG_M1_M9_misf_G3 → KLMA_20779_OG_M1_M9_misf_G4  (endoplasmic reticulum)

4795. KLMA_20779_OG_M1_M9_Survaliancecplx formation of misfoled protein_Yos9p_Hrd3p_Hrd1p_Usa1p_Der1p (KLMA_20779_ERADL_sec_Cue1p_Ubc6p_Ubc7p_Yos9p_Hrd1p_Hrd3p_Der1p_Usa1p_complex)
   KLMA_20779_OG_M1_M9_misf_G4 → KLMA_20779_OG_M1_M9_misf_G5  (endoplasmic reticulum)

4796. KLMA_20779_degradation_misfolding_c
   KLMA 20779 misfolding → KLMA 20779 subunit  (cytoplasm)

4797. r_KLMA_20779_subunit_degradation
   266 ATP + 266 H2O + KLMA 20779 subunit → 266 H+ + 266 ADP + 266 phosphate + 9 L-glycine + 16 L-serine + 13 L-glutamate + 11 L-glutamine + 14 L-aspartate + 9 L-alanine + 7 L-asparagine + 11 L-arginine + 14 L-threonine + 2 L-cysteine + 3 L-tryptophan + 4 L-methionine + 25 L-leucine + 10 L-valine + 9 L-isoleucine + 16 L-lysine + 14 L-proline + 4 L-histidine + 9 L-phenylalanine + 6 L-tyrosine  (cytoplasm)

4798. KLMA 20779 OG M1 M9 cycle accumulation (KLMA_20779_cycle_accumulation)
   KLMA_20779_OG_M1_M9_misf → KLMA_20779_OG_M1_M9_misf2  (endoplasmic reticulum)

4799. KLMA 20779 OG M1 M8 GLNG Golgi N linked glycosylation I sec ManI complex (KLMA_20779_GLNG_Golgi_N_linked_glycosylation_I_sec_ManI_complex)
   6 H2O[Golgi] + KLMA 20779 OG M1 M8[Golgi] → 6 D-mannose[Golgi] + KLMA 20779 OG M1 M8 M5[Golgi]  (Golgi)

4800. KLMA 20779 OG M1 M8 GLNG Golgi N linked glycosylation II sec ManII complex (KLMA_20779_GLNG_Golgi_N_linked_glycosylation_II_sec_ManII_complex)
   2 H2O[Golgi] + KLMA 20779 OG M1 M8 M5[Golgi] → 2 D-mannose[Golgi] + KLMA 20779 OG M1 M8 M3[Golgi]  (Golgi)

4801. KLMA 20779 OG M1 M8 GLNG Golgi N linked glycosylation III sec GnTI complex (KLMA_20779_GLNG_Golgi_N_linked_glycosylation_III_sec_GnTI_complex)
   2 UDP-N-acetyl-alpha-D-glucosamine[Golgi] + KLMA 20779 OG M1 M8 M3[Golgi] → 2 UDP[Golgi] + 2 H+[Golgi] + KLMA 20779 OG M1 M8 GNG M3GNA3[Golgi]  (Golgi)

4802. KLMA 20779 OG M1 M8 GLNG Golgi N linked glycosylation II sec GnTII complex (KLMA_20779_GLNG_Golgi_N_linked_glycosylation_II_sec_GnTII_complex)
   2 UDP-N-acetyl-alpha-D-glucosamine[Golgi] + KLMA 20779 OG M1 M8 GNG M3GNA3[Golgi] → 2 UDP[Golgi] + 2 H+[Golgi] + KLMA 20779 OG M1 M8 GNG M3GNA4[Golgi]  (Golgi)

4803. KLMA 20779 OG M1 M8 GLNG Golgi N linked glycosylation II sec GalT complex (KLMA_20779_GLNG_Golgi_N_linked_glycosylation_II_sec_GalT_complex)
   4 UDP-D-galactose[Golgi] + KLMA 20779 OG M1 M8 GNG M3GNA4[Golgi] → 4 UDP[Golgi] + KLMA 20779 OG M1 M8 GNG M3GNA4G2[Golgi]  (Golgi)

4804. KLMA 20779 OG M1 M8 GLNG Golgi N linked glycosylation II sec SiaT complex (KLMA_20779_GLNG_Golgi_N_linked_glycosylation_II_sec_SiaT_complex)
   4 CMP-N-acetylneuraminate[Golgi] + KLMA 20779 OG M1 M8 GNG M3GNA4G2[Golgi] → 4 CMP[Golgi] + KLMA 20779 OG M1 M8 GNG M3GNA4G2S2[Golgi]  (Golgi)

4805. KLMA 20779 OG M1 M8 GNG M3GNA4G2S2 GLOG Golgi O linked manosylation I sec Kre2p ktr1p ktr3p complex (KLMA_20779_GLOG_Golgi_O_linked_manosylation_I_sec_Kre2p_ktr1p_ktr3p_complex)
   6 GDP-alpha-D-mannose[Golgi] + KLMA 20779 OG M1 M8 GNG M3GNA4G2S2[Golgi] → 6 GDP[Golgi] + KLMA 20779 OG M1 M8 GNG M3GNA4G2S2 GOG G1[Golgi]  (Golgi)

4806. KLMA 20779 OG M1 M8 GNG M3GNA4G2S2 GLOG Golgi O linked manosylation II sec Mnn1p complex (KLMA_20779_GLOG_Golgi_O_linked_manosylation_II_sec_Mnn1p_complex)
   4 GDP-alpha-D-mannose[Golgi] + KLMA 20779 OG M1 M8 GNG M3GNA4G2S2 GOG G1[Golgi] → 4 GDP[Golgi] + KLMA 20779 OG M1 M8 GNG M3GNA4G2S2 GOG G2[Golgi]  (Golgi)

4807. KLMA_20779_OG_M1_M8_GNG_M3GNA4G2S2_GOG_G2 Mature (KLMA_20779_Mature)
   KLMA 20779 OG M1 M8 GNG M3GNA4G2S2 GOG G2[Golgi] → KLMA 20779 OG M1 M8 GNG M3GNA4G2S2 GOG G2 mature[Golgi]  (Golgi)

4808. KLMA_20795_ERAD2B
   KLMA_20795_misf → KLMA_20795_misf_G1  (endoplasmic reticulum)

4809. KLMA_20795_ER no real function3 (KLMA_20795_ERAD3B)
   KLMA_20795_misf_G1 → KLMA_20795_misf_G2  (endoplasmic reticulum)

4810. KLMA_20795_ER no real function4 (KLMA_20795_ERAD4B)
   KLMA_20795_misf_G2 → KLMA_20795_misf_G3  (endoplasmic reticulum)

4811. KLMA 20795 GPImisfoldII (KLMA_20795_ERAD5B)
   KLMA_20795_misf_G3 → KLMA_20795_misf_G4  (endoplasmic reticulum)

4812. KLMA_20795_Survaliancecplx formation of misfoled protein_Yos9p_Hrd3p_Hrd1p_Usa1p_Der1p (KLMA_20795_ERADL_sec_Cue1p_Ubc6p_Ubc7p_Yos9p_Hrd1p_Hrd3p_Der1p_Usa1p_complex)
   KLMA_20795_misf_G4 → KLMA_20795_misf_G5  (endoplasmic reticulum)

4813. KLMA 20795 ERAD sec Dsk2p Rad23p Uba1p complex (KLMA_20795_ERAD7C_sec_Dsk2p_Rad23p_Uba1p_complex)
   KLMA 20795 misf G6 → KLMA 20795 misfolding  (cytoplasm)

4814. KLMA_20795_degradation_misfolding_c
   KLMA 20795 misfolding → KLMA 20795 subunit  (cytoplasm)

4815. r_KLMA_20795_subunit_degradation
   360 ATP + 360 H2O + KLMA 20795 subunit → 360 H+ + 360 ADP + 360 phosphate + 28 L-glycine + 19 L-serine + 11 L-glutamate + 12 L-glutamine + 9 L-aspartate + 17 L-alanine + 7 L-asparagine + 11 L-arginine + 15 L-threonine + 3 L-cysteine + 4 L-tryptophan + 9 L-methionine + 24 L-leucine + 29 L-valine + 18 L-isoleucine + 22 L-lysine + 13 L-proline + 3 L-histidine + 15 L-phenylalanine + 9 L-tyrosine  (cytoplasm)

4816. KLMA_20795_cycle_accumulation
   KLMA_20795_misf → KLMA_20795_misf2  (endoplasmic reticulum)

4817. KLMA_20795 Mature (KLMA_20795_Mature)
   KLMA_20795[Golgi] → KLMA 20795 mature[Golgi]  (Golgi)

4818. KLMA 20798 M9 ERAD2B (KLMA_20798_ERAD2B)
   KLMA_20798_M9_misf → KLMA_20798_M9_misf_G1  (endoplasmic reticulum)

4819. KLMA 20798 M9 GPImisfoldII (KLMA_20798_ERAD5B)
   KLMA_20798_M9_misf_G3 → KLMA_20798_M9_misf_G4  (endoplasmic reticulum)

4820. KLMA_20798_M9_Survaliancecplx formation of misfoled protein_Yos9p_Hrd3p_Hrd1p_Usa1p_Der1p (KLMA_20798_ERADL_sec_Cue1p_Ubc6p_Ubc7p_Yos9p_Hrd1p_Hrd3p_Der1p_Usa1p_complex)
   KLMA_20798_M9_misf_G4 → KLMA_20798_M9_misf_G5  (endoplasmic reticulum)

4821. KLMA_20798_degradation_misfolding_c
   KLMA 20798 misfolding → KLMA 20798 subunit  (cytoplasm)

4822. r_KLMA_20798_subunit_degradation
   286 ATP + 286 H2O + KLMA 20798 subunit → 286 H+ + 286 ADP + 286 phosphate + 9 L-glycine + 11 L-serine + 14 L-glutamate + 6 L-glutamine + 15 L-aspartate + 23 L-alanine + 5 L-asparagine + 14 L-arginine + 13 L-threonine + 3 L-cysteine + L-tryptophan + 5 L-methionine + 11 L-leucine + 16 L-valine + 16 L-isoleucine + 15 L-lysine + 14 L-proline + 2 L-histidine + 17 L-phenylalanine + 11 L-tyrosine  (cytoplasm)

4823. KLMA 20798 M9 cycle accumulation (KLMA_20798_cycle_accumulation)
   KLMA_20798_M9_misf → KLMA_20798_M9_misf2  (endoplasmic reticulum)

4824. KLMA 20798 M8 GLNG Golgi N linked glycosylation I sec ManI complex (KLMA_20798_GLNG_Golgi_N_linked_glycosylation_I_sec_ManI_complex)
   3 H2O[Golgi] + KLMA 20798 M8[Golgi] → 3 D-mannose[Golgi] + KLMA 20798 M8 M5[Golgi]  (Golgi)

4825. KLMA 20798 M8 GLNG Golgi N linked glycosylation II sec ManII complex (KLMA_20798_GLNG_Golgi_N_linked_glycosylation_II_sec_ManII_complex)
   H2O[Golgi] + KLMA 20798 M8 M5[Golgi] → D-mannose[Golgi] + KLMA 20798 M8 M3[Golgi]  (Golgi)

4826. KLMA 20798 M8 GLNG Golgi N linked glycosylation III sec GnTI complex (KLMA_20798_GLNG_Golgi_N_linked_glycosylation_III_sec_GnTI_complex)
   UDP-N-acetyl-alpha-D-glucosamine[Golgi] + KLMA 20798 M8 M3[Golgi] → UDP[Golgi] + H+[Golgi] + KLMA 20798 M8 GNG M3GNA3[Golgi]  (Golgi)

4827. KLMA 20798 M8 GLNG Golgi N linked glycosylation II sec GnTII complex (KLMA_20798_GLNG_Golgi_N_linked_glycosylation_II_sec_GnTII_complex)
   UDP-N-acetyl-alpha-D-glucosamine[Golgi] + KLMA 20798 M8 GNG M3GNA3[Golgi] → UDP[Golgi] + H+[Golgi] + KLMA 20798 M8 GNG M3GNA4[Golgi]  (Golgi)

4828. KLMA 20798 M8 GLNG Golgi N linked glycosylation II sec GalT complex (KLMA_20798_GLNG_Golgi_N_linked_glycosylation_II_sec_GalT_complex)
   2 UDP-D-galactose[Golgi] + KLMA 20798 M8 GNG M3GNA4[Golgi] → 2 UDP[Golgi] + KLMA 20798 M8 GNG M3GNA4G2[Golgi]  (Golgi)

4829. KLMA 20798 M8 GLNG Golgi N linked glycosylation II sec SiaT complex (KLMA_20798_GLNG_Golgi_N_linked_glycosylation_II_sec_SiaT_complex)
   2 CMP-N-acetylneuraminate[Golgi] + KLMA 20798 M8 GNG M3GNA4G2[Golgi] → 2 CMP[Golgi] + KLMA 20798 M8 GNG M3GNA4G2S2[Golgi]  (Golgi)

4830. KLMA_20798_M8_GNG_M3GNA4G2S2 Mature (KLMA_20798_Mature)
   KLMA 20798 M8 GNG M3GNA4G2S2[Golgi] → KLMA 20798 M8 GNG M3GNA4G2S2 mature[Golgi]  (Golgi)

4831. KLMA_20808 folding into m (KLMA_20808_folding_m)
   KLMA 20808 peptide → KLMA 20808 folding  (mitochondrion)

4832. KLMA_20808 Misfolding (KLMA_20808_misfold_m)
   KLMA 20808 folding → KLMA 20808 misfolding  (mitochondrion)

4833. KLMA_20808 Misfolding (KLMA_20808_degradation_misfolding_m)
   KLMA 20808 misfolding → KLMA 20808 subunit  (mitochondrion)

4834. KLMA 20811 M9 ERAD2B (KLMA_20811_ERAD2B)
   KLMA_20811_M9_misf → KLMA_20811_M9_misf_G1  (endoplasmic reticulum)

4835. KLMA 20811 M9 GPImisfoldII (KLMA_20811_ERAD5B)
   KLMA_20811_M9_misf_G3 → KLMA_20811_M9_misf_G4  (endoplasmic reticulum)

4836. KLMA_20811_M9_Survaliancecplx formation of misfoled protein_Yos9p_Hrd3p_Hrd1p_Usa1p_Der1p (KLMA_20811_ERADL_sec_Cue1p_Ubc6p_Ubc7p_Yos9p_Hrd1p_Hrd3p_Der1p_Usa1p_complex)
   KLMA_20811_M9_misf_G4 → KLMA_20811_M9_misf_G5  (endoplasmic reticulum)

4837. KLMA_20811_degradation_misfolding_c
   KLMA 20811 misfolding → KLMA 20811 subunit  (cytoplasm)

4838. r_KLMA_20811_subunit_degradation
   555 ATP + 555 H2O + KLMA 20811 subunit → 555 H+ + 555 ADP + 555 phosphate + 25 L-glycine + 23 L-serine + 36 L-glutamate + 8 L-glutamine + 24 L-aspartate + 30 L-alanine + 24 L-asparagine + 14 L-arginine + 24 L-threonine + L-cysteine + 7 L-tryptophan + 11 L-methionine + 35 L-leucine + 25 L-valine + 30 L-isoleucine + 40 L-lysine + 16 L-proline + 10 L-histidine + 23 L-phenylalanine + 22 L-tyrosine  (cytoplasm)

4839. KLMA 20811 M9 cycle accumulation (KLMA_20811_cycle_accumulation)
   KLMA_20811_M9_misf → KLMA_20811_M9_misf2  (endoplasmic reticulum)

4840. KLMA 20811 M8 GLNG Golgi N linked glycosylation I sec ManI complex (KLMA_20811_GLNG_Golgi_N_linked_glycosylation_I_sec_ManI_complex)
   3 H2O[Golgi] + KLMA 20811 M8[Golgi] → 3 D-mannose[Golgi] + KLMA 20811 M8 M5[Golgi]  (Golgi)

4841. KLMA 20811 M8 GLNG Golgi N linked glycosylation II sec ManII complex (KLMA_20811_GLNG_Golgi_N_linked_glycosylation_II_sec_ManII_complex)
   H2O[Golgi] + KLMA 20811 M8 M5[Golgi] → D-mannose[Golgi] + KLMA 20811 M8 M3[Golgi]  (Golgi)

4842. KLMA 20811 M8 GLNG Golgi N linked glycosylation III sec GnTI complex (KLMA_20811_GLNG_Golgi_N_linked_glycosylation_III_sec_GnTI_complex)
   UDP-N-acetyl-alpha-D-glucosamine[Golgi] + KLMA 20811 M8 M3[Golgi] → UDP[Golgi] + H+[Golgi] + KLMA 20811 M8 GNG M3GNA3[Golgi]  (Golgi)

4843. KLMA 20811 M8 GLNG Golgi N linked glycosylation II sec GnTII complex (KLMA_20811_GLNG_Golgi_N_linked_glycosylation_II_sec_GnTII_complex)
   UDP-N-acetyl-alpha-D-glucosamine[Golgi] + KLMA 20811 M8 GNG M3GNA3[Golgi] → UDP[Golgi] + H+[Golgi] + KLMA 20811 M8 GNG M3GNA4[Golgi]  (Golgi)

4844. KLMA 20811 M8 GLNG Golgi N linked glycosylation II sec GalT complex (KLMA_20811_GLNG_Golgi_N_linked_glycosylation_II_sec_GalT_complex)
   2 UDP-D-galactose[Golgi] + KLMA 20811 M8 GNG M3GNA4[Golgi] → 2 UDP[Golgi] + KLMA 20811 M8 GNG M3GNA4G2[Golgi]  (Golgi)

4845. KLMA 20811 M8 GLNG Golgi N linked glycosylation II sec SiaT complex (KLMA_20811_GLNG_Golgi_N_linked_glycosylation_II_sec_SiaT_complex)
   2 CMP-N-acetylneuraminate[Golgi] + KLMA 20811 M8 GNG M3GNA4G2[Golgi] → 2 CMP[Golgi] + KLMA 20811 M8 GNG M3GNA4G2S2[Golgi]  (Golgi)

4846. KLMA_20811_M8_GNG_M3GNA4G2S2 Mature (KLMA_20811_Mature)
   KLMA 20811 M8 GNG M3GNA4G2S2[Golgi] → KLMA 20811 M8 GNG M3GNA4G2S2 mature[Golgi]  (Golgi)

4847. KLMA_20817 folding into m (KLMA_20817_folding_m)
   KLMA 20817 peptide → KLMA 20817 folding  (mitochondrion)

4848. KLMA_20817 Misfolding (KLMA_20817_misfold_m)
   KLMA 20817 folding → KLMA 20817 misfolding  (mitochondrion)

4849. KLMA_20817 Misfolding (KLMA_20817_degradation_misfolding_m)
   KLMA 20817 misfolding → KLMA 20817 subunit  (mitochondrion)

4850. KLMA 20826 OG M1 M9 ERAD2B (KLMA_20826_ERAD2B)
   KLMA_20826_OG_M1_M9_misf → KLMA_20826_OG_M1_M9_misf_G1  (endoplasmic reticulum)

4851. KLMA 20826 OG M1 M9 GPImisfoldII (KLMA_20826_ERAD5B)
   KLMA_20826_OG_M1_M9_misf_G3 → KLMA_20826_OG_M1_M9_misf_G4  (endoplasmic reticulum)

4852. KLMA_20826_OG_M1_M9_Survaliancecplx formation of misfoled protein_Yos9p_Hrd3p_Hrd1p_Usa1p_Der1p (KLMA_20826_ERADL_sec_Cue1p_Ubc6p_Ubc7p_Yos9p_Hrd1p_Hrd3p_Der1p_Usa1p_complex)
   KLMA_20826_OG_M1_M9_misf_G4 → KLMA_20826_OG_M1_M9_misf_G5  (endoplasmic reticulum)

4853. KLMA_20826_degradation_misfolding_c
   KLMA 20826 misfolding → KLMA 20826 subunit  (cytoplasm)

4854. r_KLMA_20826_subunit_degradation
   635 ATP + 635 H2O + KLMA 20826 subunit → 635 H+ + 635 ADP + 635 phosphate + 33 L-glycine + 50 L-serine + 22 L-glutamate + 13 L-glutamine + 18 L-aspartate + 31 L-alanine + 23 L-asparagine + 15 L-arginine + 26 L-threonine + 9 L-cysteine + 17 L-tryptophan + 19 L-methionine + 47 L-leucine + 35 L-valine + 36 L-isoleucine + 27 L-lysine + 14 L-proline + 8 L-histidine + 25 L-phenylalanine + 22 L-tyrosine  (cytoplasm)

4855. KLMA 20826 OG M1 M9 cycle accumulation (KLMA_20826_cycle_accumulation)
   KLMA_20826_OG_M1_M9_misf → KLMA_20826_OG_M1_M9_misf2  (endoplasmic reticulum)

4856. KLMA 20826 OG M1 M8 GLNG Golgi N linked glycosylation I sec ManI complex (KLMA_20826_GLNG_Golgi_N_linked_glycosylation_I_sec_ManI_complex)
   12 H2O[Golgi] + KLMA 20826 OG M1 M8[Golgi] → 12 D-mannose[Golgi] + KLMA 20826 OG M1 M8 M5[Golgi]  (Golgi)

4857. KLMA 20826 OG M1 M8 GLNG Golgi N linked glycosylation II sec ManII complex (KLMA_20826_GLNG_Golgi_N_linked_glycosylation_II_sec_ManII_complex)
   4 H2O[Golgi] + KLMA 20826 OG M1 M8 M5[Golgi] → 4 D-mannose[Golgi] + KLMA 20826 OG M1 M8 M3[Golgi]  (Golgi)

4858. KLMA 20826 OG M1 M8 GLNG Golgi N linked glycosylation III sec GnTI complex (KLMA_20826_GLNG_Golgi_N_linked_glycosylation_III_sec_GnTI_complex)
   4 UDP-N-acetyl-alpha-D-glucosamine[Golgi] + KLMA 20826 OG M1 M8 M3[Golgi] → 4 UDP[Golgi] + 4 H+[Golgi] + KLMA 20826 OG M1 M8 GNG M3GNA3[Golgi]  (Golgi)

4859. KLMA 20826 OG M1 M8 GLNG Golgi N linked glycosylation II sec GnTII complex (KLMA_20826_GLNG_Golgi_N_linked_glycosylation_II_sec_GnTII_complex)
   4 UDP-N-acetyl-alpha-D-glucosamine[Golgi] + KLMA 20826 OG M1 M8 GNG M3GNA3[Golgi] → 4 UDP[Golgi] + 4 H+[Golgi] + KLMA 20826 OG M1 M8 GNG M3GNA4[Golgi]  (Golgi)

4860. KLMA 20826 OG M1 M8 GLNG Golgi N linked glycosylation II sec GalT complex (KLMA_20826_GLNG_Golgi_N_linked_glycosylation_II_sec_GalT_complex)
   8 UDP-D-galactose[Golgi] + KLMA 20826 OG M1 M8 GNG M3GNA4[Golgi] → 8 UDP[Golgi] + KLMA 20826 OG M1 M8 GNG M3GNA4G2[Golgi]  (Golgi)

4861. KLMA 20826 OG M1 M8 GLNG Golgi N linked glycosylation II sec SiaT complex (KLMA_20826_GLNG_Golgi_N_linked_glycosylation_II_sec_SiaT_complex)
   8 CMP-N-acetylneuraminate[Golgi] + KLMA 20826 OG M1 M8 GNG M3GNA4G2[Golgi] → 8 CMP[Golgi] + KLMA 20826 OG M1 M8 GNG M3GNA4G2S2[Golgi]  (Golgi)

4862. KLMA 20826 OG M1 M8 GNG M3GNA4G2S2 GLOG Golgi O linked manosylation I sec Kre2p ktr1p ktr3p complex (KLMA_20826_GLOG_Golgi_O_linked_manosylation_I_sec_Kre2p_ktr1p_ktr3p_complex)
   3 GDP-alpha-D-mannose[Golgi] + KLMA 20826 OG M1 M8 GNG M3GNA4G2S2[Golgi] → 3 GDP[Golgi] + KLMA 20826 OG M1 M8 GNG M3GNA4G2S2 GOG G1[Golgi]  (Golgi)

4863. KLMA 20826 OG M1 M8 GNG M3GNA4G2S2 GLOG Golgi O linked manosylation II sec Mnn1p complex (KLMA_20826_GLOG_Golgi_O_linked_manosylation_II_sec_Mnn1p_complex)
   2 GDP-alpha-D-mannose[Golgi] + KLMA 20826 OG M1 M8 GNG M3GNA4G2S2 GOG G1[Golgi] → 2 GDP[Golgi] + KLMA 20826 OG M1 M8 GNG M3GNA4G2S2 GOG G2[Golgi]  (Golgi)

4864. KLMA_20826_OG_M1_M8_GNG_M3GNA4G2S2_GOG_G2 Mature (KLMA_20826_Mature)
   KLMA 20826 OG M1 M8 GNG M3GNA4G2S2 GOG G2[Golgi] → KLMA 20826 OG M1 M8 GNG M3GNA4G2S2 GOG G2 mature[Golgi]  (Golgi)

4865. KLMA_20829_DSB_PDI_II_PDI1_ERV2_Ero1p_complex Formation of folding complex with Kar2ATP and disulfide bond formation (KLMA_20829_DSB_PDI_II_sec_PDI1_ERV2_Ero1p_complex)
   PDI-ox + KLMA_20829_Kar2ATPcplx → PDI + KLMA_20829_DSB  (endoplasmic reticulum)

4866. KLMA 20829 DSB M9 GPImisfoldII (KLMA_20829_ERAD5B)
   KLMA_20829_DSB_M9_misf_G3 → KLMA_20829_DSB_M9_misf_G4  (endoplasmic reticulum)

4867. KLMA_20829_DSB_M9_Survaliancecplx formation of misfoled protein_Yos9p_Hrd3p_Hrd1p_Usa1p_Der1p (KLMA_20829_ERADL_sec_Cue1p_Ubc6p_Ubc7p_Yos9p_Hrd1p_Hrd3p_Der1p_Usa1p_complex)
   KLMA_20829_DSB_M9_misf_G4 → KLMA_20829_DSB_M9_misf_G5  (endoplasmic reticulum)

4868. KLMA_20829_degradation_misfolding_c
   KLMA 20829 misfolding → KLMA 20829 subunit  (cytoplasm)

4869. r_KLMA_20829_subunit_degradation
   591 ATP + 591 H2O + KLMA 20829 subunit → 591 H+ + 591 ADP + 591 phosphate + 25 L-glycine + 45 L-serine + 34 L-glutamate + 18 L-glutamine + 26 L-aspartate + 21 L-alanine + 36 L-asparagine + 16 L-arginine + 27 L-threonine + 8 L-cysteine + 6 L-tryptophan + 3 L-methionine + 54 L-leucine + 14 L-valine + 18 L-isoleucine + 22 L-lysine + 17 L-proline + 12 L-histidine + 25 L-phenylalanine + 29 L-tyrosine  (cytoplasm)

4870. KLMA 20829 DSB M8 GLNG Golgi N linked glycosylation I sec ManI complex (KLMA_20829_GLNG_Golgi_N_linked_glycosylation_I_sec_ManI_complex)
   27 H2O[Golgi] + KLMA 20829 DSB M8[Golgi] → 27 D-mannose[Golgi] + KLMA 20829 DSB M8 M5[Golgi]  (Golgi)

4871. KLMA 20829 DSB M8 GLNG Golgi N linked glycosylation II sec ManII complex (KLMA_20829_GLNG_Golgi_N_linked_glycosylation_II_sec_ManII_complex)
   9 H2O[Golgi] + KLMA 20829 DSB M8 M5[Golgi] → 9 D-mannose[Golgi] + KLMA 20829 DSB M8 M3[Golgi]  (Golgi)

4872. KLMA 20829 DSB M8 GLNG Golgi N linked glycosylation III sec GnTI complex (KLMA_20829_GLNG_Golgi_N_linked_glycosylation_III_sec_GnTI_complex)
   9 UDP-N-acetyl-alpha-D-glucosamine[Golgi] + KLMA 20829 DSB M8 M3[Golgi] → 9 UDP[Golgi] + 9 H+[Golgi] + KLMA 20829 DSB M8 GNG M3GNA3[Golgi]  (Golgi)

4873. KLMA 20829 DSB M8 GLNG Golgi N linked glycosylation II sec GnTII complex (KLMA_20829_GLNG_Golgi_N_linked_glycosylation_II_sec_GnTII_complex)
   9 UDP-N-acetyl-alpha-D-glucosamine[Golgi] + KLMA 20829 DSB M8 GNG M3GNA3[Golgi] → 9 UDP[Golgi] + 9 H+[Golgi] + KLMA 20829 DSB M8 GNG M3GNA4[Golgi]  (Golgi)

4874. KLMA 20829 DSB M8 GLNG Golgi N linked glycosylation II sec GalT complex (KLMA_20829_GLNG_Golgi_N_linked_glycosylation_II_sec_GalT_complex)
   18 UDP-D-galactose[Golgi] + KLMA 20829 DSB M8 GNG M3GNA4[Golgi] → 18 UDP[Golgi] + KLMA 20829 DSB M8 GNG M3GNA4G2[Golgi]  (Golgi)

4875. KLMA 20829 DSB M8 GLNG Golgi N linked glycosylation II sec SiaT complex (KLMA_20829_GLNG_Golgi_N_linked_glycosylation_II_sec_SiaT_complex)
   18 CMP-N-acetylneuraminate[Golgi] + KLMA 20829 DSB M8 GNG M3GNA4G2[Golgi] → 18 CMP[Golgi] + KLMA 20829 DSB M8 GNG M3GNA4G2S2[Golgi]  (Golgi)

4876. KLMA_20829_DSB_M8_GNG_M3GNA4G2S2 Mature (KLMA_20829_Mature)
   KLMA 20829 DSB M8 GNG M3GNA4G2S2[Golgi] → KLMA 20829 DSB M8 GNG M3GNA4G2S2 mature[Golgi]  (Golgi)

4877. KLMA_20830_ERAD2B
   KLMA_20830_misf → KLMA_20830_misf_G1  (endoplasmic reticulum)

4878. KLMA_20830_ER no real function3 (KLMA_20830_ERAD3B)
   KLMA_20830_misf_G1 → KLMA_20830_misf_G2  (endoplasmic reticulum)

4879. KLMA_20830_ER no real function4 (KLMA_20830_ERAD4B)
   KLMA_20830_misf_G2 → KLMA_20830_misf_G3  (endoplasmic reticulum)

4880. KLMA 20830 GPImisfoldII (KLMA_20830_ERAD5B)
   KLMA_20830_misf_G3 → KLMA_20830_misf_G4  (endoplasmic reticulum)

4881. KLMA_20830_Survaliancecplx formation of misfoled protein_Yos9p_Hrd3p_Hrd1p_Usa1p_Der1p (KLMA_20830_ERADL_sec_Cue1p_Ubc6p_Ubc7p_Yos9p_Hrd1p_Hrd3p_Der1p_Usa1p_complex)
   KLMA_20830_misf_G4 → KLMA_20830_misf_G5  (endoplasmic reticulum)

4882. KLMA 20830 ERAD sec Dsk2p Rad23p Uba1p complex (KLMA_20830_ERAD7C_sec_Dsk2p_Rad23p_Uba1p_complex)
   KLMA 20830 misf G6 → KLMA 20830 misfolding  (cytoplasm)

4883. KLMA_20830_degradation_misfolding_c
   KLMA 20830 misfolding → KLMA 20830 subunit  (cytoplasm)

4884. r_KLMA_20830_subunit_degradation
   754 ATP + 754 H2O + KLMA 20830 subunit → 754 H+ + 754 ADP + 754 phosphate + 42 L-glycine + 53 L-serine + 25 L-glutamate + 14 L-glutamine + 18 L-aspartate + 46 L-alanine + 28 L-asparagine + 24 L-arginine + 27 L-threonine + 11 L-cysteine + 7 L-tryptophan + 21 L-methionine + 44 L-leucine + 42 L-valine + 41 L-isoleucine + 31 L-lysine + 24 L-proline + 10 L-histidine + 43 L-phenylalanine + 30 L-tyrosine  (cytoplasm)

4885. KLMA_20830_cycle_accumulation
   KLMA_20830_misf → KLMA_20830_misf2  (endoplasmic reticulum)

4886. KLMA_20830 Mature (KLMA_20830_Mature)
   KLMA_20830[Golgi] → KLMA 20830 mature[Golgi]  (Golgi)

4887. KLMA 20833 M9 ERAD2B (KLMA_20833_ERAD2B)
   KLMA_20833_M9_misf → KLMA_20833_M9_misf_G1  (endoplasmic reticulum)

4888. KLMA 20833 M9 GPImisfoldII (KLMA_20833_ERAD5B)
   KLMA_20833_M9_misf_G3 → KLMA_20833_M9_misf_G4  (endoplasmic reticulum)

4889. KLMA_20833_M9_Survaliancecplx formation of misfoled protein_Yos9p_Hrd3p_Hrd1p_Usa1p_Der1p (KLMA_20833_ERADL_sec_Cue1p_Ubc6p_Ubc7p_Yos9p_Hrd1p_Hrd3p_Der1p_Usa1p_complex)
   KLMA_20833_M9_misf_G4 → KLMA_20833_M9_misf_G5  (endoplasmic reticulum)

4890. KLMA_20833_degradation_misfolding_c
   KLMA 20833 misfolding → KLMA 20833 subunit  (cytoplasm)

4891. r_KLMA_20833_subunit_degradation
   668 ATP + 668 H2O + KLMA 20833 subunit → 668 H+ + 668 ADP + 668 phosphate + 31 L-glycine + 61 L-serine + 20 L-glutamate + 9 L-glutamine + 13 L-aspartate + 42 L-alanine + 16 L-asparagine + 20 L-arginine + 32 L-threonine + 10 L-cysteine + 11 L-tryptophan + 17 L-methionine + 57 L-leucine + 44 L-valine + 37 L-isoleucine + 19 L-lysine + 18 L-proline + 9 L-histidine + 31 L-phenylalanine + 18 L-tyrosine  (cytoplasm)

4892. KLMA 20833 M9 cycle accumulation (KLMA_20833_cycle_accumulation)
   KLMA_20833_M9_misf → KLMA_20833_M9_misf2  (endoplasmic reticulum)

4893. KLMA 20833 M8 GLNG Golgi N linked glycosylation I sec ManI complex (KLMA_20833_GLNG_Golgi_N_linked_glycosylation_I_sec_ManI_complex)
   6 H2O[Golgi] + KLMA 20833 M8[Golgi] → 6 D-mannose[Golgi] + KLMA 20833 M8 M5[Golgi]  (Golgi)

4894. KLMA 20833 M8 GLNG Golgi N linked glycosylation II sec ManII complex (KLMA_20833_GLNG_Golgi_N_linked_glycosylation_II_sec_ManII_complex)
   2 H2O[Golgi] + KLMA 20833 M8 M5[Golgi] → 2 D-mannose[Golgi] + KLMA 20833 M8 M3[Golgi]  (Golgi)

4895. KLMA 20833 M8 GLNG Golgi N linked glycosylation III sec GnTI complex (KLMA_20833_GLNG_Golgi_N_linked_glycosylation_III_sec_GnTI_complex)
   2 UDP-N-acetyl-alpha-D-glucosamine[Golgi] + KLMA 20833 M8 M3[Golgi] → 2 UDP[Golgi] + 2 H+[Golgi] + KLMA 20833 M8 GNG M3GNA3[Golgi]  (Golgi)

4896. KLMA 20833 M8 GLNG Golgi N linked glycosylation II sec GnTII complex (KLMA_20833_GLNG_Golgi_N_linked_glycosylation_II_sec_GnTII_complex)
   2 UDP-N-acetyl-alpha-D-glucosamine[Golgi] + KLMA 20833 M8 GNG M3GNA3[Golgi] → 2 UDP[Golgi] + 2 H+[Golgi] + KLMA 20833 M8 GNG M3GNA4[Golgi]  (Golgi)

4897. KLMA 20833 M8 GLNG Golgi N linked glycosylation II sec GalT complex (KLMA_20833_GLNG_Golgi_N_linked_glycosylation_II_sec_GalT_complex)
   4 UDP-D-galactose[Golgi] + KLMA 20833 M8 GNG M3GNA4[Golgi] → 4 UDP[Golgi] + KLMA 20833 M8 GNG M3GNA4G2[Golgi]  (Golgi)

4898. KLMA 20833 M8 GLNG Golgi N linked glycosylation II sec SiaT complex (KLMA_20833_GLNG_Golgi_N_linked_glycosylation_II_sec_SiaT_complex)
   4 CMP-N-acetylneuraminate[Golgi] + KLMA 20833 M8 GNG M3GNA4G2[Golgi] → 4 CMP[Golgi] + KLMA 20833 M8 GNG M3GNA4G2S2[Golgi]  (Golgi)

4899. KLMA_20833_M8_GNG_M3GNA4G2S2 Mature (KLMA_20833_Mature)
   KLMA 20833 M8 GNG M3GNA4G2S2[Golgi] → KLMA 20833 M8 GNG M3GNA4G2S2 mature[Golgi]  (Golgi)

4900. KLMA 30001 M9 ERAD2B (KLMA_30001_ERAD2B)
   KLMA_30001_M9_misf → KLMA_30001_M9_misf_G1  (endoplasmic reticulum)

4901. KLMA 30001 M9 GPImisfoldII (KLMA_30001_ERAD5B)
   KLMA_30001_M9_misf_G3 → KLMA_30001_M9_misf_G4  (endoplasmic reticulum)

4902. KLMA_30001_M9_Survaliancecplx formation of misfoled protein_Yos9p_Hrd3p_Hrd1p_Usa1p_Der1p (KLMA_30001_ERADL_sec_Cue1p_Ubc6p_Ubc7p_Yos9p_Hrd1p_Hrd3p_Der1p_Usa1p_complex)
   KLMA_30001_M9_misf_G4 → KLMA_30001_M9_misf_G5  (endoplasmic reticulum)

4903. KLMA_30001_degradation_misfolding_c
   KLMA 30001 misfolding → KLMA 30001 subunit  (cytoplasm)

4904. r_KLMA_30001_subunit_degradation
   709 ATP + 709 H2O + KLMA 30001 subunit → 709 H+ + 709 ADP + 709 phosphate + 48 L-glycine + 44 L-serine + 20 L-glutamate + 16 L-glutamine + 13 L-aspartate + 54 L-alanine + 18 L-asparagine + 13 L-arginine + 25 L-threonine + 10 L-cysteine + 4 L-tryptophan + 21 L-methionine + 57 L-leucine + 55 L-valine + 41 L-isoleucine + 27 L-lysine + 15 L-proline + 7 L-histidine + 38 L-phenylalanine + 21 L-tyrosine  (cytoplasm)

4905. KLMA 30001 M9 cycle accumulation (KLMA_30001_cycle_accumulation)
   KLMA_30001_M9_misf → KLMA_30001_M9_misf2  (endoplasmic reticulum)

4906. KLMA 30001 M8 GLNG Golgi N linked glycosylation I sec ManI complex (KLMA_30001_GLNG_Golgi_N_linked_glycosylation_I_sec_ManI_complex)
   9 H2O[Golgi] + KLMA 30001 M8[Golgi] → 9 D-mannose[Golgi] + KLMA 30001 M8 M5[Golgi]  (Golgi)

4907. KLMA 30001 M8 GLNG Golgi N linked glycosylation II sec ManII complex (KLMA_30001_GLNG_Golgi_N_linked_glycosylation_II_sec_ManII_complex)
   3 H2O[Golgi] + KLMA 30001 M8 M5[Golgi] → 3 D-mannose[Golgi] + KLMA 30001 M8 M3[Golgi]  (Golgi)

4908. KLMA 30001 M8 GLNG Golgi N linked glycosylation III sec GnTI complex (KLMA_30001_GLNG_Golgi_N_linked_glycosylation_III_sec_GnTI_complex)
   3 UDP-N-acetyl-alpha-D-glucosamine[Golgi] + KLMA 30001 M8 M3[Golgi] → 3 UDP[Golgi] + 3 H+[Golgi] + KLMA 30001 M8 GNG M3GNA3[Golgi]  (Golgi)

4909. KLMA 30001 M8 GLNG Golgi N linked glycosylation II sec GnTII complex (KLMA_30001_GLNG_Golgi_N_linked_glycosylation_II_sec_GnTII_complex)
   3 UDP-N-acetyl-alpha-D-glucosamine[Golgi] + KLMA 30001 M8 GNG M3GNA3[Golgi] → 3 UDP[Golgi] + 3 H+[Golgi] + KLMA 30001 M8 GNG M3GNA4[Golgi]  (Golgi)

4910. KLMA 30001 M8 GLNG Golgi N linked glycosylation II sec GalT complex (KLMA_30001_GLNG_Golgi_N_linked_glycosylation_II_sec_GalT_complex)
   6 UDP-D-galactose[Golgi] + KLMA 30001 M8 GNG M3GNA4[Golgi] → 6 UDP[Golgi] + KLMA 30001 M8 GNG M3GNA4G2[Golgi]  (Golgi)

4911. KLMA 30001 M8 GLNG Golgi N linked glycosylation II sec SiaT complex (KLMA_30001_GLNG_Golgi_N_linked_glycosylation_II_sec_SiaT_complex)
   6 CMP-N-acetylneuraminate[Golgi] + KLMA 30001 M8 GNG M3GNA4G2[Golgi] → 6 CMP[Golgi] + KLMA 30001 M8 GNG M3GNA4G2S2[Golgi]  (Golgi)

4912. KLMA_30001_M8_GNG_M3GNA4G2S2 Mature (KLMA_30001_Mature)
   KLMA 30001 M8 GNG M3GNA4G2S2[Golgi] → KLMA 30001 M8 GNG M3GNA4G2S2 mature[Golgi]  (Golgi)

4913. KLMA_30010_ERAD2B
   KLMA_30010_misf → KLMA_30010_misf_G1  (endoplasmic reticulum)

4914. KLMA_30010_ER no real function3 (KLMA_30010_ERAD3B)
   KLMA_30010_misf_G1 → KLMA_30010_misf_G2  (endoplasmic reticulum)

4915. KLMA_30010_ER no real function4 (KLMA_30010_ERAD4B)
   KLMA_30010_misf_G2 → KLMA_30010_misf_G3  (endoplasmic reticulum)

4916. KLMA 30010 GPImisfoldII (KLMA_30010_ERAD5B)
   KLMA_30010_misf_G3 → KLMA_30010_misf_G4  (endoplasmic reticulum)

4917. KLMA_30010_Survaliancecplx formation of misfoled protein_Yos9p_Hrd3p_Hrd1p_Usa1p_Der1p (KLMA_30010_ERADL_sec_Cue1p_Ubc6p_Ubc7p_Yos9p_Hrd1p_Hrd3p_Der1p_Usa1p_complex)
   KLMA_30010_misf_G4 → KLMA_30010_misf_G5  (endoplasmic reticulum)

4918. KLMA 30010 ERAD sec Dsk2p Rad23p Uba1p complex (KLMA_30010_ERAD7C_sec_Dsk2p_Rad23p_Uba1p_complex)
   KLMA 30010 misf G6 → KLMA 30010 misfolding  (cytoplasm)

4919. KLMA_30010_degradation_misfolding_c
   KLMA 30010 misfolding → KLMA 30010 subunit  (cytoplasm)

4920. r_KLMA_30010_subunit_degradation
   763 ATP + 763 H2O + KLMA 30010 subunit → 763 H+ + 763 ADP + 763 phosphate + 43 L-glycine + 49 L-serine + 31 L-glutamate + 16 L-glutamine + 20 L-aspartate + 49 L-alanine + 28 L-asparagine + 22 L-arginine + 30 L-threonine + 9 L-cysteine + 8 L-tryptophan + 19 L-methionine + 58 L-leucine + 43 L-valine + 37 L-isoleucine + 32 L-lysine + 19 L-proline + 9 L-histidine + 39 L-phenylalanine + 27 L-tyrosine  (cytoplasm)

4921. KLMA_30010_cycle_accumulation
   KLMA_30010_misf → KLMA_30010_misf2  (endoplasmic reticulum)

4922. KLMA_30010 Mature (KLMA_30010_Mature)
   KLMA_30010[Golgi] → KLMA 30010 mature[Golgi]  (Golgi)

4923. KLMA_30013 folding into m (KLMA_30013_folding_m)
   KLMA 30013 peptide → KLMA 30013 folding  (mitochondrion)

4924. KLMA_30013 Misfolding (KLMA_30013_misfold_m)
   KLMA 30013 folding → KLMA 30013 misfolding  (mitochondrion)

4925. KLMA_30013 Misfolding (KLMA_30013_degradation_misfolding_m)
   KLMA 30013 misfolding → KLMA 30013 subunit  (mitochondrion)

4926. KLMA_30017_ERAD2B
   KLMA_30017_misf → KLMA_30017_misf_G1  (endoplasmic reticulum)

4927. KLMA_30017_ER no real function3 (KLMA_30017_ERAD3B)
   KLMA_30017_misf_G1 → KLMA_30017_misf_G2  (endoplasmic reticulum)

4928. KLMA_30017_ER no real function4 (KLMA_30017_ERAD4B)
   KLMA_30017_misf_G2 → KLMA_30017_misf_G3  (endoplasmic reticulum)

4929. KLMA 30017 GPImisfoldII (KLMA_30017_ERAD5B)
   KLMA_30017_misf_G3 → KLMA_30017_misf_G4  (endoplasmic reticulum)

4930. KLMA_30017_Survaliancecplx formation of misfoled protein_Yos9p_Hrd3p_Hrd1p_Usa1p_Der1p (KLMA_30017_ERADL_sec_Cue1p_Ubc6p_Ubc7p_Yos9p_Hrd1p_Hrd3p_Der1p_Usa1p_complex)
   KLMA_30017_misf_G4 → KLMA_30017_misf_G5  (endoplasmic reticulum)

4931. KLMA 30017 ERAD sec Dsk2p Rad23p Uba1p complex (KLMA_30017_ERAD7C_sec_Dsk2p_Rad23p_Uba1p_complex)
   KLMA 30017 misf G6 → KLMA 30017 misfolding  (cytoplasm)

4932. KLMA_30017_degradation_misfolding_c
   KLMA 30017 misfolding → KLMA 30017 subunit  (cytoplasm)

4933. r_KLMA_30017_subunit_degradation
   739 ATP + 739 H2O + KLMA 30017 subunit → 739 H+ + 739 ADP + 739 phosphate + 41 L-glycine + 48 L-serine + 22 L-glutamate + 12 L-glutamine + 16 L-aspartate + 45 L-alanine + 23 L-asparagine + 22 L-arginine + 34 L-threonine + 12 L-cysteine + 11 L-tryptophan + 16 L-methionine + 43 L-leucine + 45 L-valine + 61 L-isoleucine + 20 L-lysine + 24 L-proline + 10 L-histidine + 41 L-phenylalanine + 24 L-tyrosine  (cytoplasm)